One subsystem of Gut microbiome atlas model msp_0334, a genome-scale metabolic model of Erysipelotrichaceae bacterium 5 2 54FAA / [Eubacterium] sp. 3 1 31 (metagenomic species pangenome msp_0334): 4 reactions.
The model file names no subsystems; reactions are grouped by the subsystem or pathway that their identifiers have in BiGG, VMH, KEGG or MetaCyc, so a group may be only a fragment of its pathway.

- 2-Oxoglutarate + dTDP-4-amino-4,6-dideoxy-D-glucose => L-Glutamate + dTDP-4-oxo-6-deoxy-D-glucose in the cytosol. dTDP-4-amino-4,6-dideoxy-D-glucose:2-oxoglutarate aminotransferase (EC 2.6.1.33), no gene assigned.
- dTDP-4-oxo-6-deoxy-D-glucose => H2O + dTDP-3,4-dioxo-2,6-dideoxy-D-glucose in the cytosol. rxn03807 (EC 4.2.1.-, 4.2.1.159), no gene assigned.
- NADPH + H+ + dTDP-3,4-dioxo-2,6-dideoxy-D-glucose <=> NADP + dTDP-4-oxo-2,6-dideoxy-D-glucose in the cytosol. dTDP-4-oxo-2,6-dideoxy-D-glucose:NADP+ 3-oxidoreductase (EC 1.1.1.-), no gene assigned.
- dTDP-4-oxo-6-deoxy-D-glucose => H2O + H+ + dTDP 1-ester with (6R)-5,6-dihydro-4-hydroxy-6-methyl-5-oxo-2H-pyran in the cytosol. rxn04290 (EC 4.2.1.-), no gene assigned.

Subsystem: Polyketide sugar unit biosynthesis